Path2Models BMID000000141743: Tyrosine metabolism
Organism: Klebsiella oxytoca (strain ATCC 8724 / DSM 4798 / JCM 20051 / NBRC 3318 / NRRL B-199 / KCTC 1686)
32 reactions and 44 genes.
The model assigns no subsystems; reactions are grouped by the KEGG pathway of their KEGG reaction, so a group may be only a fragment of its pathway. Arrows are two-way because the pipeline did not curate directions.

- 2 H(+) + succinate(2-) + NADPH <=> 4-oxobutanoate + H2O + NADP(+) in the intracellular. Succinate-semialdehyde:NADP+ oxidoreductase (EC 1.2.1.16, 1.2.1.79), encoded by KOX_09980 or KOX_11825 or KOX_24465 or MetaCyc_GH6O_2415_MONOMER or MetaCyc_GH6O_4313_MONOMER.
- H(+) + H(+) + (3E)-5-oxopent-3-ene-1,2,5-tricarboxylate + NADPH <=> 5-Carboxymethyl-2-hydroxymuconic semialdehyde + H2O + NADP(+) in the intracellular. 5-carboxymethyl-2-hydroxymuconic-semialdehyde:NADP+ oxidoreductase (EC 1.1.1.312, 1.2.1.45), encoded by KOX_10050.
- H(+) + 5-Carboxymethyl-2-hydroxymuconic semialdehyde <=> dioxygen + (3,4-dihydroxyphenyl)acetate in the intracellular. 3,4-Dihydroxyphenylacetate:oxygen 2,3-oxidoreductase (decyclizing) (EC 1.13.11.15), encoded by KOX_10045 or MetaCyc_GH6O_2049_MONOMER.
- H2O + (3,4-dihydroxyphenyl)acetate + NAD(+) <=> H(+) + NADH(2-) + dioxygen + 4-hydroxyphenylacetate in the intracellular. 4-hydroxyphenylacetate,NADH:oxygen oxidoreductase (3-hydroxylating) (EC 1.14.14.9), encoded by KOX_10010 or KOX_10015.
- 2 H(+) + NADH(2-) + succinate(2-) <=> 4-oxobutanoate + H2O + NAD(+) in the intracellular. Succinate-semialdehyde:NAD+ oxidoreductase (EC 1.2.1.16, 1.2.1.24), encoded by KOX_09980 or KOX_11825 or KOX_24465.
- 3,4-dihydroxyphenylethyleneglycol + NAD(+) <=> H(+) + NADH(2-) + 3,4-dihydroxymandelaldehyde in the intracellular. 3,4-dihydroxyphenylethyleneglycol:NAD+ oxidoreductase (EC 1.1.1.1), encoded by KOX_19595 or KOX_20090 or KOX_23025 or MetaCyc_GH6O_586_MONOMER or MetaCyc_GH6O_1318_MONOMER or MetaCyc_GH6O_3355_MONOMER or MetaCyc_GH6O_4668_MONOMER or MetaCyc_GH6O_4914_MONOMER or MetaCyc_GH6O_5467_MONOMER.
- H2O + R-adrenaline + dioxygen <=> 3,4-dihydroxymandelaldehyde + hydrogen peroxide + methylammonium in the intracellular. 4-[(1R)-1-Hydroxy-2-(methylamino)ethyl]-1,2-benzenediol:oxygen oxidoreductase(deaminating)(flavin-containing) (EC 1.4.3.4), encoded by MetaCyc_GH6O_3847_MONOMER or MetaCyc_GH6O_3946_MONOMER.
- H(+) + H2O + dioxygen + noradrenaline <=> H(+) + NH4(+) + 3,4-dihydroxymandelaldehyde + hydrogen peroxide in the intracellular. 4-[(1R)-2-Amino-1-hydroxyethyl]-1,2-benzenediol:oxygen oxidoreductase(deaminating)(flavin-containing) (EC 1.4.3.4), encoded by MetaCyc_GH6O_3847_MONOMER or MetaCyc_GH6O_3946_MONOMER.
- H2O + dioxygen + tyramine <=> NH4(+) + hydrogen peroxide + (4-hydroxyphenyl)acetaldehyde in the intracellular. Tyramine:oxygen oxidoreductase(deaminating)(flavin-containing) (EC 1.4.3.21, 1.4.3.22, 1.4.3.4, 1.4.3.6, 1.4.9.2), encoded by KOX_19410.
- H(+) + NADH(2-) + (4-hydroxyphenyl)acetaldehyde <=> 2-(4-hydroxyphenyl)ethanol + NAD(+) in the intracellular. 4-Hydroxyphenylethanol:NAD+ oxidoreductase (EC 1.1.1.1, 1.1.1.90), encoded by MetaCyc_GH6O_586_MONOMER or MetaCyc_GH6O_1318_MONOMER or MetaCyc_GH6O_3355_MONOMER or MetaCyc_GH6O_4668_MONOMER or MetaCyc_GH6O_4914_MONOMER or MetaCyc_GH6O_5467_MONOMER.
- H2O + (3,4-dihydroxyphenyl)acetate + NAD(+) <=> H(+) + NADH(2-) + 3-hydroxyphenylacetate + dioxygen in the intracellular. 3-Hydroxyphenylacetate,NADH:oxygen oxidoreductase (3-hydroxylating) (EC 1.14.14.9), encoded by KOX_10010 or KOX_10015.
- 2 H(+) + NADH(2-) + (3E)-5-oxopent-3-ene-1,2,5-tricarboxylate <=> 5-Carboxymethyl-2-hydroxymuconic semialdehyde + H2O + NAD(+) in the intracellular. 5-carboxymethyl-2-hydroxymuconic-semialdehyde:NAD+ oxidoreductase (EC 1.1.1.312, 1.2.1.45, 1.2.1.60), encoded by KOX_10050 or MetaCyc_GH6O_2050_MONOMER.
- CO(2) + homogentisate <=> 3-(4-hydroxyphenyl)pyruvate + dioxygen in the intracellular. 4-Hydroxyphenylpyruvate:oxygen oxidoreductase (hydroxylating,decarboxylating) (EC 1.13.11.27), encoded by KOX_22735 or MetaCyc_GH6O_4610_MONOMER.
- 2-oxoglutarate + L-tyrosine zwitterion <=> 3-(4-hydroxyphenyl)pyruvate + L-glutamate in the intracellular. L-tyrosine:2-oxoglutarate aminotransferase (EC 2.6.1.1, 2.6.1.5, 2.6.1.57, 2.6.1.9), encoded by KOX_16095 or KOX_16370 or KOX_25040 or KOX_08310.
- H(+) + H2O + dioxygen + L-tyrosine zwitterion <=> H(+) + NH4(+) + 3-(4-hydroxyphenyl)pyruvate + hydrogen peroxide in the intracellular. L-Tyrosine:oxygen oxidoreductase (deaminating) (EC 1.4.3.2), encoded by KOX_08310 or KOX_16095 or KOX_16370 or KOX_25040.
- pyruvate + L-tyrosine zwitterion <=> 3-(4-hydroxyphenyl)pyruvate + L-alanine zwitterion in the intracellular. L-tyrosine:pyruvate aminotransferase (EC 2.6.1.58), encoded by KOX_08310 or KOX_16095 or KOX_16370 or KOX_25040.
- H2O + dopamine + dioxygen <=> 3,4-dihydroxyphenylacetaldehyde + NH4(+) + hydrogen peroxide in the intracellular. 4-(2-Aminoethyl)-1,2-benzenediol:oxygen oxidoreductase(deaminating)(flavin-containing) (EC 1.4.3.21, 1.4.3.4, 1.4.3.6, 1.4.9.2), encoded by KOX_19410 or MetaCyc_GH6O_3847_MONOMER or MetaCyc_GH6O_3946_MONOMER.
- H2O + dioxygen + L-Normetanephrine <=> NH4(+) + 3-methoxy-4-hydroxyphenylglycolaldehyde + hydrogen peroxide in the intracellular. L-Normetanephrine:oxygen oxidoreductase (deaminating) (copper-containing) (EC 1.4.3.4), encoded by MetaCyc_GH6O_3847_MONOMER or MetaCyc_GH6O_3946_MONOMER.
- H(+) + H2O + dioxygen + Metanephrine <=> H(+) + 3-methoxy-4-hydroxyphenylglycolaldehyde + hydrogen peroxide + methylammonium in the intracellular. L-Metanephrine:oxygen oxidoreductase (deaminating) (flavin-containing) (EC 1.4.3.4), encoded by MetaCyc_GH6O_3847_MONOMER or MetaCyc_GH6O_3946_MONOMER.
- H(+) + 3-maleylpyruvate <=> dioxygen + 2,5-dihydroxybenzoate in the intracellular. Gentisate:oxygen 1,2-oxidoreductase (decyclizing) (EC 1.13.11.4), encoded by KOX_25690 or MetaCyc_GH6O_5204_MONOMER.
- H(+) + 4-maleylacetoacetate <=> homogentisate + dioxygen in the intracellular. Homogentisate:oxygen 1,2-oxidoreductase (decyclizing) (EC 1.13.11.5), no gene assigned.
- 4-oxobutanoate + pyruvate <=> 4-hydroxy-2-ketopimelate in the intracellular. 4-hydroxy-2-oxo-heptandioate succinate semialdehyde-lyase (pyruvate-forming) (EC 4.1.2.-, 4.1.2.n4), encoded by KOX_10030 or MetaCyc_GH6O_2046_MONOMER.
- 2-oxohept-3-enedioate + H2O <=> 4-hydroxy-2-ketopimelate in the intracellular. R04895 (EC 4.2.1.-), encoded by KOX_10035 or MetaCyc_GH6O_2047_MONOMER.
- H2O + 2-Oxohept-3-enedioate <=> 4-hydroxy-2-ketopimelate in the intracellular. R04131 (EC 4.2.1.-), encoded by KOX_10035.
- 3-maleylpyruvate <=> 3-fumarylpyruvate in the intracellular. 3-Maleylpyruvate cis-trans-isomerase (EC 5.2.1.2, 5.2.1.4), encoded by KOX_25680.
- H2O + 3-fumarylpyruvate <=> H(+) + pyruvate + fumarate(2-) in the intracellular. 3-fumarylpyruvate fumarylhydrolase (EC 3.7.1.-, 3.7.1.20, 3.7.1.5), encoded by KOX_25685.
- H2O + 4-fumarylacetoacetate(2-) <=> H(+) + acetoacetate + fumarate(2-) in the intracellular. 4-fumarylacetoacetate fumarylhydrolase (EC 3.7.1.2), encoded by MetaCyc_GH6O_2431_MONOMER or MetaCyc_GH6O_3374_MONOMER.
- (3E)-5-oxopent-3-ene-1,2,5-tricarboxylate <=> 5-Carboxy-2-oxohept-3-enedioate in the intracellular. 5-Carboxymethyl-2-hydroxymuconate delta2,delta4-2-oxo,delta3-isomerase (EC 5.3.3.10), encoded by KOX_10040.
- H(+) + 5-Carboxy-2-oxohept-3-enedioate <=> CO(2) + 2-oxohept-3-enedioate in the intracellular. 5-oxopent-3-ene-1,2,5-tricarboxylate carboxy-lyase (EC 4.1.1.68), encoded by KOX_10055 or KOX_10060.
- 2-oxohept-3-enedioate <=> 2-Oxohept-3-enedioate in the intracellular. R04134 (EC 5.3.3.-), encoded by KOX_10055 or KOX_10060.
- H(+) + S-adenosyl-L-homocysteine + Hordenine <=> S-adenosyl-L-methionine + N-methyltyraminium in the intracellular. R03943 (EC 2.1.1.-), encoded by KOX_19500.
- 4-maleylacetoacetate <=> 4-fumarylacetoacetate(2-) in the intracellular. 4-Maleylacetoacetate cis-trans-isomerase (EC 5.2.1.2), encoded by MetaCyc_GH6O_5202_MONOMER.